Nucleotide Salvage Pathway in Nitrospira cf moscoviensis SBR1015
Subsystem of EMBL GEMs Nitrospira cf moscoviensis SBR1015, a genome-scale metabolic model of Nitrospira cf moscoviensis SBR1015. It holds 55 reactions and 31 genes.
The model file names no subsystems; reactions are grouped by the subsystem or pathway that their identifiers have in BiGG, VMH, KEGG or MetaCyc, so a group may be only a fragment of its pathway.

1. Adenylate kinase (ADK1), EC 2.7.4.3
   AMP + ATP <=> 2 ADP  (cytosol)
   Genes: WP_087475755.1

2. Adentylate kinase (GTP) (ADK3), EC 2.7.4.4
   AMP + GTP <=> ADP + GDP  (cytosol)
   Genes: WP_087475755.1

3. Adenosine kinase (ADNK1), EC 2.7.1.74
   Adenosine + ATP => ADP + AMP + H+  (cytosol)
   Genes: WP_087475755.1 or WP_087476596.1

4. ADPribose diphosphatase (ADPRDP), EC 3.6.1.13
   ADPribose + H2O => AMP + 2 H+ + Alpha-D-Ribose 5-phosphate  (cytosol)
   Genes: WP_087476451.1

5. Adenine phosphoribosyltransferase (ADPT), EC 2.4.2.8
   Adenine + 5-Phospho-alpha-D-ribose 1-diphosphate => AMP + Diphosphate  (cytosol)
   Genes: WP_087476630.1

6. ATP amine hydrolysis (spontaneous) (ATPHs), EC 3.5.4.18
   ATP + H+ + H2O => ITP + Ammonium  (cytosol)
   Genes: none (spontaneous)

7. Adentylate kinase (ITP) (ADK4)
   AMP + ITP <=> ADP + IDP  (cytosol)
   Genes: WP_087475755.1

8. Nucleoside triphosphate pyrophosphorylase (itp) (NTPP9), EC 3.6.1.8
   H2O + ITP => H+ + IMP + Diphosphate  (cytosol)
   Genes: WP_087473623.1

9. Cytosine deaminase (CSND), EC 3.5.4.1
   Cytosine + H+ + H2O => Ammonium + Uracil  (cytosol)
   Genes: WP_087475717.1

10. Uracil phosphoribosyltransferase (UPPRT), EC 2.4.2.9
   5-Phospho-alpha-D-ribose 1-diphosphate + Uracil => Diphosphate + UMP  (cytosol)
   Genes: WP_087474734.1

11. UMP kinase (UMPK), EC 2.7.4.4
   ATP + UMP <=> ADP + UDP  (cytosol)
   Genes: WP_087473275.1 or WP_087474467.1

12. Cytidylate kinase (CMP) (CYTK1), EC 2.7.4.25
   ATP + CMP <=> ADP + CDP  (cytosol)
   Genes: WP_087473275.1

13. Nucleoside-diphosphate kinase (ATP:CDP) (NDPK3), EC 2.7.4.6
   ATP + CDP <=> ADP + CTP  (cytosol)
   Genes: WP_087474439.1

14. Nucleoside triphosphate pyrophosphorylase (ctp) (NTPP4), EC 3.6.1.8
   CTP + H2O => CMP + H+ + Diphosphate  (cytosol)
   Genes: WP_087473623.1

15. Pyruvate kinase(4) (PYK4), EC 2.7.1.40
   CDP + H+ + Phosphoenolpyruvate => CTP + Pyruvate  (cytosol)
   Genes: WP_087474790.1

16. Ribonucleoside-diphosphate reductase (CDP) (RNDR3), EC 1.17.4.1
   CDP + Reduced thioredoxin => DCDP + H2O + Oxidized thioredoxin  (cytosol)
   Genes: WP_087474492.1

17. Cytidylate kinase (dCMP) (CYTK2), EC 2.7.4.25
   ATP + DCMP <=> ADP + DCDP  (cytosol)
   Genes: WP_087473275.1

18. Nucleoside-diphosphate kinase (ATP:dCDP) (NDPK7), EC 2.7.4.6
   ATP + DCDP <=> ADP + DCTP  (cytosol)
   Genes: WP_087474439.1

19. Nucleoside triphosphate pyrophosphorylase (dctp) (NTPP3), EC 3.6.1.65
   DCTP + H2O => DCMP + H+ + Diphosphate  (cytosol)
   Genes: WP_087473623.1

20. Diguanylate cyclase (DGUNC)
   2 GTP => 2 Diphosphate + Cyclic diguanosine monophosphate  (cytosol)
   Genes: WP_087473468.1 or WP_087473546.1 or WP_087473588.1 or WP_087474194.1 or WP_087474337.1 or WP_087476080.1 or WP_087476083.1 or WP_087476511.1 or WP_087476646.1

21. GTP amine hydrolysis (spontaneous) (GTPHs)
   GTP + H+ + H2O => Ammonium + XTP  (cytosol)
   Genes: none (spontaneous)

22. Nucleoside triphosphate pyrophosphorylase (xtp) (NTPP11), EC 3.6.1.66
   H2O + XTP => H+ + Diphosphate + Xanthosine 5'-phosphate  (cytosol)
   Genes: WP_087474584.1

23. Guanine phosphoribosyltransferase (GUAPRT), EC 2.4.2.8
   Guanine + 5-Phospho-alpha-D-ribose 1-diphosphate => GMP + Diphosphate  (cytosol)
   Genes: WP_087474445.1 or WP_087476630.1

24. Guanylate kinase (GMP:ATP) (GK1), EC 2.7.4.8
   ATP + GMP <=> ADP + GDP  (cytosol)
   Genes: WP_087474631.1

25. Linear diguanylate phosphodiesterase (LDGUNPD)
   H2O + 5-Phosphoguanylyl(3->5)guanosine => 2 GMP + H+  (cytosol)

26. Nucleoside-diphosphate kinase (ATP:GDP) (NDPK1), EC 2.7.4.6
   ATP + GDP <=> ADP + GTP  (cytosol)
   Genes: WP_087474439.1

27. Nucleoside-diphosphate kinase (ATP:UDP) (NDPK2), EC 2.7.4.6
   ATP + UDP <=> ADP + UTP  (cytosol)
   Genes: WP_087474439.1

28. Nucleoside triphosphate pyrophosphorylase (utp) (NTPP8), EC 3.6.1.8
   H2O + UTP => H+ + Diphosphate + UMP  (cytosol)
   Genes: WP_087473623.1

29. Nicotinate-nucleotide adenylyltransferase (NNATr), EC 2.7.7.18
   ATP + H+ + Nicotinate D-ribonucleotide <=> Deamino-NAD+ + Diphosphate  (cytosol)
   Genes: WP_087474774.1

30. Nucleoside triphosphate pyrophosphorylase (gtp) (NTPP2), EC 3.6.1.8
   GTP + H2O => GMP + H+ + Diphosphate  (cytosol)
   Genes: WP_087473623.1

31. Nucleoside triphosphate pyrophosphorylase (atp) (NTPP6), EC 3.6.1.8
   ATP + H2O => AMP + H+ + Diphosphate  (cytosol)
   Genes: WP_087473623.1

32. Pyruvate kinase(2) (PYK2), EC 2.7.1.40
   H+ + Phosphoenolpyruvate + UDP => Pyruvate + UTP  (cytosol)
   Genes: WP_087474790.1

33. Pyruvate kinase(3) (PYK3), EC 2.7.1.40
   GDP + H+ + Phosphoenolpyruvate => GTP + Pyruvate  (cytosol)
   Genes: WP_087474790.1

34. Ribonucleoside-diphosphate reductase (ADP) (RNDR1), EC 1.17.4.1
   ADP + Reduced thioredoxin => DADP + H2O + Oxidized thioredoxin  (cytosol)
   Genes: WP_087474492.1

35. Deoxyadenylate kinase (DADK), EC 2.7.4.3
   ATP + DAMP <=> ADP + DADP  (cytosol)
   Genes: WP_087475692.1 or WP_087475755.1

36. Nucleoside-diphosphate kinase (ATP:dADP) (NDPK8), EC 2.7.4.6
   ATP + DADP <=> ADP + DATP  (cytosol)
   Genes: WP_087474439.1

37. DATP amine hydrolysis (spontaneous) (DATPHs)
   DATP + H+ + H2O => DITP + Ammonium  (cytosol)
   Genes: none (spontaneous)

38. Nucleoside triphosphate pyrophosphorylase (ditp) (NTPP10), EC 3.6.1.66
   DITP + H2O => DIMP + H+ + Diphosphate  (cytosol)
   Genes: WP_087473623.1 or WP_087474584.1

39. 5'-nucleotidase (dIMP) (NTD12)
   DIMP + H2O => Deoxyinosine + Phosphate  (cytosol)

40. Purine-nucleoside phosphorylase (Deoxyinosine) (PUNP6), EC 2.4.2.4
   Deoxyinosine + Phosphate <=> 2-Deoxy-D-ribose 1-phosphate + Hypoxanthine  (cytosol)

41. Hypoxanthine phosphoribosyltransferase (Hypoxanthine) (HXPRT), EC 2.4.2.8
   Hypoxanthine + 5-Phospho-alpha-D-ribose 1-diphosphate => IMP + Diphosphate  (cytosol)
   Genes: WP_087474445.1

42. Nucleoside triphosphate pyrophosphorylase (datp) (NTPP5), EC 3.6.1.19
   DATP + H2O => DAMP + H+ + Diphosphate  (cytosol)
   Genes: WP_087473623.1

43. Ribonucleoside-diphosphate reductase (GDP) (RNDR2), EC 1.17.4.1
   GDP + Reduced thioredoxin => DGDP + H2O + Oxidized thioredoxin  (cytosol)
   Genes: WP_087474492.1

44. Deoxyguanylate kinase (dGMP:ATP) (DGK1), EC 2.7.4.8
   ATP + DGMP <=> ADP + DGDP  (cytosol)
   Genes: WP_087474631.1

45. Nucleoside-diphosphate kinase (ATP:dGDP) (NDPK5), EC 2.7.4.6
   ATP + DGDP <=> ADP + DGTP  (cytosol)
   Genes: WP_087474439.1

46. Nucleoside triphosphate pyrophosphorylase (dgtp) (NTPP1), EC 3.6.1.19
   DGTP + H2O => DGMP + H+ + Diphosphate  (cytosol)
   Genes: WP_087473623.1

47. Ribonucleoside-diphosphate reductase (UDP) (RNDR4), EC 1.17.4.1
   Reduced thioredoxin + UDP => DUDP + H2O + Oxidized thioredoxin  (cytosol)
   Genes: WP_087474492.1

48. Nucleoside-diphosphate kinase (ATP:dUDP) (NDPK6), EC 2.7.4.6
   ATP + DUDP <=> ADP + DUTP  (cytosol)
   Genes: WP_087474439.1

49. DUTP diphosphatase (DUTPDP), EC 3.6.1.23
   DUTP + H2O => DUMP + H+ + Diphosphate  (cytosol)
   Genes: WP_087473623.1

50. Thymidylate synthase (TMDS), EC 2.1.1.45
   DUMP + 5,10-Methylenetetrahydrofolate => 7,8-Dihydrofolate + DTMP  (cytosol)
   Genes: WP_087475485.1 or WP_087475500.1

51. DTMP kinase (DTMPK), EC 2.7.4.9
   ATP + DTMP <=> ADP + DTDP  (cytosol)
   Genes: WP_087473580.1 or WP_087473581.1 or WP_087473720.1

52. Nucleoside-diphosphate kinase (ATP:dTDP) (NDPK4), EC 2.7.4.6
   ATP + DTDP <=> ADP + DTTP  (cytosol)
   Genes: WP_087474439.1

53. Nucleoside triphosphate pyrophosphorylase (dttp) (NTPP7), EC 3.6.1.19
   DTTP + H2O => DTMP + H+ + Diphosphate  (cytosol)
   Genes: WP_087473623.1

54. Uridylate kinase (dUMP) (URIDK2r), EC 2.7.4.9
   ATP + DUMP <=> ADP + DUDP  (cytosol)
   Genes: WP_087473275.1 or WP_087473720.1 or WP_087474467.1

55. Thymidine kinase (ATP:thymidine) (TMDK1), EC 2.7.1.21
   ATP + Thymidine => ADP + DTMP + H+  (cytosol)
   Genes: WP_087473580.1